Tryptophan synthesis in Mycobacterium tuberculosis H37Rv
Subsystem of Mycobacterium tuberculosis H37Rv SEED model (ModelSEED/ProjectNotebooks), a genome-scale metabolic model of Mycobacterium tuberculosis H37Rv. It holds 8 reactions and 7 genes.

- H+ + 1-(2-carboxyphenylamino)-1-deoxyribulose 5-phosphate -> H2O + CO2 + Indoleglycerol phosphate in the cytosol. 1-(2-Carboxyphenylamino)-1-deoxy-D-ribulose-5-phosphate (EC 4.1.1.48), encoded by peg.1613.
- L-Serine + Indoleglycerol phosphate <-> H2O + L-Tryptophan + Glyceraldehyde3-phosphate in the cytosol. L-Serine hydro-lyase (adding indoleglycerol-phosphate) (EC 4.2.1.20), encoded by peg.1614 and peg.1615.
- L-Serine + indol <-> H2O + L-Tryptophan in the cytosol. L-Serine hydro-lyase (adding indoleglycerol-phosphate) (EC 4.2.1.20), encoded by peg.1614 and peg.1615.
- Indoleglycerol phosphate <-> Glyceraldehyde3-phosphate + indol in the cytosol. (1S,2R)-1-C-(indol-3-yl)glycerol 3-phosphate (EC 4.1.2.8), encoded by peg.1614 and peg.1615.
- L-Glutamine + Chorismate -> Pyruvate + L-Glutamate + H+ + Anthranilate in the cytosol. Chorismate pyruvate-lyase (amino-accepting) (EC 4.1.3.27), encoded by peg.13 and peg.1611.
- Anthranilate + PRPP -> PPi + N-5-phosphoribosyl-anthranilate in the cytosol. N-(5-Phospho-D-ribosyl)anthranilate:pyrophosphate (EC 2.4.2.18), encoded by peg.2194.
- phosphoribosylformiminoaicar-phosphate <-> phosphoribulosylformimino-AICAR-phosphate in the cytosol. N-(5'-Phospho-D-ribosylformimino)-5-amino-1- (EC 5.3.1.16), encoded by peg.1605.
- NH3 + Chorismate -> H2O + Pyruvate + H+ + Anthranilate in the cytosol. Chorismate pyruvate-lyase (amino-accepting) (EC 4.1.3.27), encoded by peg.13 and peg.1611.

Genes: peg.1613, peg.1614, peg.1615, peg.13, peg.1611, peg.1605, peg.2194